phospholipases in Phenylobacterium zucineum
Subsystem of Phenylobacterium-zucineum (paromita98/RECONSTRUCTION-OF-GENOME-SCALE-METABOLIC-MODEL), a genome-scale metabolic model of Phenylobacterium zucineum. It holds 4 reactions and 3 genes.

1. Phosphatidylcholine phosphatidohydrolase (rxn05963_c0), EC 3.1.4.4
   H2O + Lecithin <-> Choline + 1,2-diacyl-sn-glycerol 3-phosphate  (cytosol)
   Genes: NC_011144_1_2794286_2792778 or NC_011144_1_416858_418489

2. Phosphatidylethanolamine phosphatidohydrolase (rxn06086_c0), EC 3.1.4.4
   H+ + H2O + Phosphatidylethanolamine -> Aminoethanol + 1,2-diacyl-sn-glycerol 3-phosphate  (cytosol)
   Genes: NC_011144_1_2794286_2792778 or NC_011144_1_416858_418489

3. 1-Phosphatidyl-1D-myo-inositol-4,5-bisphosphate inositoltrisphosphohydrolase (rxn06378_c0), EC 3.1.4.11
   H2O + Phosphatidylinositol-4,5-bisphosphate -> 1,2-Diacyl-sn-glycerol + Ins(1,4,5)P3  (cytosol)
   Genes: NC_011144_1_1044853_1045779

4. rxn07262 (rxn07262_c0), EC 3.1.4.4
   H+ + H2O + Plasmenylethanolamine -> Aminoethanol + 2-Acyl-1-(1-alkenyl)-sn-glycero-3-phosphate  (cytosol)
   Genes: NC_011144_1_2794286_2792778 or NC_011144_1_416858_418489

Genes: NC_011144_1_2794286_2792778, NC_011144_1_416858_418489, NC_011144_1_1044853_1045779